One subsystem of Gut microbiome atlas model msp_0195, a genome-scale metabolic model of Desulfovibrio piger (metagenomic species pangenome msp_0195): 21 reactions.
The model file names no subsystems; reactions are grouped by the subsystem or pathway that their identifiers have in BiGG, VMH, KEGG or MetaCyc, so a group may be only a fragment of its pathway.

1. Acetate:CoA ligase (AMP-forming), EC 6.2.1.1
   ATP + CoA + Acetate + H+ => PPi + AMP + Acetyl-CoA  (cytosol)

2. 2-Phospho-D-glycerate hydro-lyase, EC 4.2.1.11
   2-Phospho-D-glycerate <=> H2O + Phosphoenolpyruvate  (cytosol)

3. ATP:pyruvate O2-phosphotransferase, EC 2.7.1.40
   ADP + Phosphoenolpyruvate => ATP + Pyruvate  (cytosol)

4. pyruvate:thiamin diphosphate acetaldehydetransferase, EC 1.2.4.1, 2.2.1.6, 4.1.1.1
   Pyruvate + TPP + H+ => CO2 + 2-Hydroxyethyl-ThPP  (cytosol)

5. pyruvate:ferredoxin 2-oxidoreductase (CoA-acetylating), EC 1.2.7.1
   CoA + Pyruvate + 2 Oxidizedferredoxin => CO2 + Acetyl-CoA + 2 H+ + 2 Reducedferredoxin  (cytosol)

6. Ethanol:NADP+ oxidoreductase, EC 1.1.1.2, 1.1.1.71
   NADP + Ethanol <=> NADPH + H+ + Acetaldehyde  (cytosol)

7. Ethanol:NAD+ oxidoreductase, EC 1.1.1.1, 1.1.1.71
   NAD + Ethanol <=> NADH + H+ + Acetaldehyde  (cytosol)

8. alpha-D-Glucose 1-phosphate 1,6-phosphomutase, EC 5.4.2.2, 5.4.2.5
   Glucose-1-phosphate <=> D-glucose-6-phosphate  (cytosol)

9. alpha-D-Glucose 6-phosphate ketol-isomerase, EC 5.1.3.15, 5.3.1.9
   D-glucose-6-phosphate <=> beta-D-Glucose 6-phosphate  (cytosol)

10. beta-D-Glucose 6-phosphate ketol-isomerase, EC 5.3.1.9
   beta-D-Glucose 6-phosphate <=> D-fructose-6-phosphate  (cytosol)

11. D-Glyceraldehyde-3-phosphate ketol-isomerase, EC 5.3.1.1
   Glyceraldehyde3-phosphate <=> Glycerone-phosphate  (cytosol)

12. D-Glyceraldehyde-3-phosphate:NAD+ oxidoreductase(phosphorylating), EC 1.2.1.12, 1.2.1.13, 1.2.1.59
   NAD + Phosphate + Glyceraldehyde3-phosphate <=> NADH + 1,3-Bisphospho-D-glycerate  (cytosol)

13. ATP:3-phospho-D-glycerate 1-phosphotransferase, EC 2.7.2.3
   ADP + 1,3-Bisphospho-D-glycerate => ATP + H+ + 3-Phosphoglycerate  (cytosol)

14. 2-Phospho-D-glycerate 2,3-phosphomutase, EC 5.4.2.1, 5.4.2.4
   2-Phospho-D-glycerate <=> 3-Phosphoglycerate  (cytosol)

15. alpha-D-Glucose 1-epimerase, EC 5.1.3.3
   D-Glucose <=> beta-D-Glucose  (cytosol)

16. ATP:D-glucose 6-phosphotransferase, EC 2.7.1.1, 2.7.1.2
   ATP + beta-D-Glucose => ADP + beta-D-Glucose 6-phosphate  (cytosol)

17. Protein-N(pai)-phosphohistidine:sugar N(pai)-phosphotransferase, EC 2.7.1.69
   D-Glucose + H+ + Protein N-pros-phosphohistidine => D-glucose-6-phosphate + Protein histidine  (cytosol)

18. Protein-N(pai)-phosphohistidine:sugar N(pai)-phosphotransferase, EC 2.7.1.69
   H+ + Salicin + Protein N-pros-phosphohistidine => Salicin-6P + Protein histidine  (cytosol)

19. Salicin 6-phosphate glucohydrolase, EC 3.2.1.86
   H2O + Salicin-6P => beta-D-Glucose 6-phosphate + Saligenin  (cytosol)

20. Protein-N(pai)-phosphohistidine:sugar N(pai)-phosphotransferase, EC 2.7.1.69
   H+ + Ursin + Protein N-pros-phosphohistidine => Arbutin-6P + Protein histidine  (cytosol)

21. Arbutin 6-phosphate glucohydrolase, EC 3.2.1.86
   H2O + Arbutin-6P => Quinol + beta-D-Glucose 6-phosphate  (cytosol)

Subsystem: Glycolysis / Gluconeogenesis